AGORA2 Escherichia coli KTE97: N-glycan degradation
Organism: Escherichia coli KTE97
8 reactions and 9 genes.

- CMP-N-acetyl-beta-neuraminate(2-) + alpha-N-acetylneuraminosyl-(2->3)-beta-D-galactosyl-(1->4)-beta-D-glucosylceramide(1-) <-> CMP + GD3 + H+ in the cytosol. CMP-N-acetylneuraminate:alpha-N-acetylneuraminyl-2,3-beta-D-galactoside alpha-2,8-N-acetylneuraminyltransferase, encoded by WI1_RS20740 or WP_000347211.1.
- alpha-N-Acetylneuraminyl-2,3-beta-D-galactosyl-R + CMP-N-acetyl-beta-neuraminate(2-) <-> alpha-N-Acetylneuraminyl-2,8-alpha-N-acetylneuraminyl-2,3-beta-D- galactosyl-R + CMP + H+ in the cytosol. CMP-N-acetylneuraminate:alpha-N-acetylneuraminyl-2,3-beta-D-galactoside alpha-2,8-N-acetylneuraminyltransferase, encoded by WI1_RS20740 or WP_000347211.1.
- N-acetylneuraminate + GT1b <-> GQ1 + H2O in the cytosol. Acylneuraminyl hydrolase, encoded by WP_000871498.1.
- N-acetylneuraminate + D-galactosyl-N-acylsphingosine + H+ <-> N-Acetylneuraminyl-Galactosylceramide + H2O in the cytosol. Acylneuraminyl hydrolase, encoded by WP_000871498.1.
- D-galactopyranose 1-phosphate + H2O <-> L-Galactose + phosphate in the cytosol. beta-L-galactose-1-phosphate phosphohydrolase, encoded by WP_001298457.1.
- Dolichyl phosphate D-mannose, human liver homolog + 10 H2O <-> dolichyl phosphate(2-) + 10 H+ + 10 D-Mannose in the cytosol. Dolichyl-beta-D-mannosyl-phosphate dolichylphosphohydrolase, encoded by WP_001329855.1.
- ganglioside GM1 + H2O <-> N-Acetyl-D-galactosaminyl-1,4-beta-N-acetylneuraminyl-2,3-alpha-D- galactosyl-1,4-beta-D-glucosylceramide + D-Galactose in the cytosol. D-Galactosyl-N-acetyl-D-galactosaminyl-(N-acetylneuraminyl)-D- galactosyl-D-glucosylceramide galactohydrolase, encoded by WI1_RS21105 or WP_001533000.1.
- D-Galactosyl-1,4-beta-D-glucosyl-R + UDP-D-galactose(2-) <-> D-Galactosyl-1,3-beta-D-galactosyl-1,4-beta-D-glucosyl-R + H+ + UDP in the cytosol. UDP-alpha-D-galactose:D-galactosyl-(1->4)-beta-D-glucosyl-R 3-beta-galactosyltransferase, encoded by WP_000139678.1 or WI1_RS21720.